FNEB6-bin-2_model_KBase_model (celawson87/reverseEcology): Naphthalene degradation
Organism: an organism or community that the file does not name
7 reactions and 5 genes.
The model file names no subsystems; reactions are grouped by the subsystem or pathway that their identifiers have in BiGG, VMH, KEGG or MetaCyc, so a group may be only a fragment of its pathway.

1. rxn04723, EC 1.2.1.-
   H2O + NAD + 3-Methylsalicylaldehyde <=> NADH + 2 H+ + 3-Methylsalicylate  (cytosol_0)
   Genes: FNEB6-bin-2.genome.CDS.2298

2. 2 naphthylmethanol NAD oxidoreductase, EC 1.1.1.1
   NAD + (2-Naphthyl)methanol <=> NADH + H+ + 2-Naphthaldehyde  (cytosol_0)
   Genes: FNEB6-bin-2.genome.CDS.3275 or FNEB6-bin-2.genome.CDS.3344 or FNEB6-bin-2.genome.CDS.3130 or FNEB6-bin-2.genome.CDS.2811

3. rxn04737, EC 1.2.1.-
   H2O + NAD + 2-Naphthaldehyde <=> NADH + 2 H+ + 2-Naphthoic acid  (cytosol_0)
   Genes: FNEB6-bin-2.genome.CDS.2298

4. salicylaldehyde:NAD+ oxidoreductase, EC 1.2.1.-, 1.2.1.65
   H2O + NAD + Salicylaldehyde <=> NADH + 2 H+ + SALC  (cytosol_0)
   Genes: FNEB6-bin-2.genome.CDS.2298

5. 1 hydroxymethylnaphthalene NAD oxidoreductase, EC 1.1.1.1
   NAD + 1-Naphthalenemethanol <=> NADH + H+ + 1-Naphthaldehyde  (cytosol_0)
   Genes: FNEB6-bin-2.genome.CDS.3130 or FNEB6-bin-2.genome.CDS.3344 or FNEB6-bin-2.genome.CDS.2811 or FNEB6-bin-2.genome.CDS.3275

6. rxn04727, EC 1.2.1.-
   H2O + NAD + 1-Naphthaldehyde <=> NADH + 2 H+ + 1-Naphthoic acid  (cytosol_0)
   Genes: FNEB6-bin-2.genome.CDS.2298

7. rxn04744, EC 1.2.1.-
   H2O + NAD + 4-Hydroxymethylsalicylaldehyde <=> NADH + 2 H+ + 4-Hydroxymethylsalicylate  (cytosol_0)
   Genes: FNEB6-bin-2.genome.CDS.2298

Genes: FNEB6-bin-2.genome.CDS.2298, FNEB6-bin-2.genome.CDS.3275, FNEB6-bin-2.genome.CDS.3344, FNEB6-bin-2.genome.CDS.3130, FNEB6-bin-2.genome.CDS.2811